AGORA2 Alistipes sp AL 1: Pyrimidine synthesis
Organism: Alistipes sp AL 1
23 reactions and 16 genes.

reaction | equation | compartment | EC | gene rule | PMID
CBPS: Carbamoyl-Phosphate Synthase (Glutamine-Hydrolysing) | 2 ATP + L-glutamine + H2O + Bicarbonate -> 2 ADP + Carbamoyl phosphate + L-glutamate + 2 H+ + phosphate | cytosol | 6.3.5.5 | TA91_RS13565 and TA91_RS13570 | -
ASPCT: aspartate carbamoyltransferase | L-aspartate + Carbamoyl phosphate -> N-Carbamoyl-L-aspartate + H+ + phosphate | cytosol | 2.1.3.2 | TA91_RS13530 | -
DHORTS: Dihydroorotase | (S)-dihydroorotate + H2O <-> N-Carbamoyl-L-aspartate + H+ | cytosol | 3.5.2.3 | TA91_RS13575 | -
CTPS2: CTP Synthase (Glutamine) | ATP + L-glutamine + H2O + UTP -> ADP + CTP + L-glutamate + 2 H+ + phosphate | cytosol | 6.3.4.2 | TA91_RS06025 | -
DHORD2: dihydoorotic acid dehydrogenase (quinone8) | (S)-dihydroorotate + Ubiquinone-8 -> Orotate + Ubiquinol-8 | cytosol | 1.3.5.2 | (TA91_RS13555 and TA91_RS13560) or TA91_RS14375 | -
OROTPT: Orotidine-5-phosphate pyrophosphate phosphoribosyltransferase | Orotate + 5-Phospho-alpha-D-ribose 1-diphosphate -> Orotidine 5-phosphate + Diphosphate | cytosol | 2.4.2.10 | TA91_RS13535 | -
OMPDC: Orotidine-5-Phosphate Decarboxylase | H+ + Orotidine 5-phosphate -> CO2 + UMP | cytosol | 4.1.1.23 | TA91_RS13550 | -
DHORD5: dihydroorotic acid (menaquinone-8) | (S)-dihydroorotate + Menaquinone 8 -> Menaquinol 8 + Orotate | cytosol | 1.3.5.2 | (TA91_RS13560 and TA91_RS13555) or TA91_RS14375 | -
URIK1: Uridine Kinase (ATP:Uridine) | ATP + Uridine -> ADP + H+ + UMP | cytosol | 2.7.1.213, 2.7.1.48 | TA91_RS10230 or TA91_RS08420 | -
URIK10: cytidine kinase (dCTP:Cytidine) | Cytidine + dCTP -> CMP + dCDP + H+ | cytosol | 2.7.1.48 | TA91_RS10230 | -
URIK11: cytidine kinase (dUTP:Cytidine) | Cytidine + dUTP -> CMP + dUDP + H+ | cytosol | 2.7.1.48 | TA91_RS10230 | -
URIK12: cytidine kinase (dATP:Cytidine) | Cytidine + dATP -> CMP + dADP + H+ | cytosol | 2.7.1.48 | TA91_RS10230 | -
URIK13: cytidine kinase (dGTP:Cytidine) | Cytidine + dGTP -> CMP + dGDP + H+ | cytosol | 2.7.1.48 | TA91_RS10230 | -
URIK14: cytidine kinase (dTTP:Cytidine) | Cytidine + dTTP -> CMP + dTDP + H+ | cytosol | 2.7.1.48 | TA91_RS10230 | -
URIK2: uridine kinase (GTP:Uridine) | GTP + Uridine -> GDP + H+ + UMP | cytosol | 2.7.1.48 | TA91_RS10230 or TA91_RS08420 | -
URIK3: uridine kinase (ITP:Uridine) | ITP(3-) + Uridine -> H+ + IDP(3-) + UMP | cytosol | 2.7.1.48 | TA91_RS10230 or TA91_RS08420 | -
URIK4: uridine kinase (UTP:Uridine) | Uridine + UTP -> H+ + UDP + UMP | cytosol | 2.7.1.48 | TA91_RS10230 | -
URIK5: uridine kinase (dCTP:Uridine) | dCTP + Uridine -> dCDP + H+ + UMP | cytosol | 2.7.1.48 | TA91_RS10230 | -
URIK6: uridine kinase (dUTP:Uridine) | dUTP + Uridine -> dUDP + H+ + UMP | cytosol | 2.7.1.48 | TA91_RS10230 | -
URIK7: uridine kinase (dATP:Uridine) | dATP + Uridine -> dADP + H+ + UMP | cytosol | 2.7.1.48 | TA91_RS10230 | -
URIK8: uridine kinase (dGTP:Uridine) | dGTP + Uridine -> dGDP + H+ + UMP | cytosol | 2.7.1.48 | TA91_RS10230 | -
URIK9: uridine kinase (dTTP:Uridine) | dTTP + Uridine -> dTDP + H+ + UMP | cytosol | 2.7.1.48 | TA91_RS10230 | -
YUMPS: yUMP synthetase | alpha-D-Ribose 5-phosphate + uracil <-> H2O + Pseudouridine 5-phosphate | cytosol | 4.2.1.70 | (TA91_RS04225 and TA91_RS11450) or (unknown gene and TA91_RS01185 and TA91_RS09765 and unknown genes | -